A KEGG organism pathway
Organism: Candidatus Methanogranum gryphiswaldense (Prokaryotes > Archaea > Thermoplasmatota > Methanogranum)
Genes are placed on KEGG's reference pathway by orthology. The organism may not use every step.

Reaction sequence 1
Step 1: UMP <=> UDP. ATP + UMP <=> ADP + UDP (R00158, EC 2.7.4.22). Catalysed by uridylate kinase: pyrH (KRP56_06770).
Step 2: UDP <=> UTP. ATP + UDP <=> ADP + UTP (R00156, EC 2.7.4.6). Catalysed by nucleoside-diphosphate kinase: ndk (KRP56_00710).
Step 3: UTP => CTP. ATP + UTP + Ammonia <=> ADP + Orthophosphate + CTP (R00571, EC 6.3.4.2). Catalysed by CTP synthase: pyrG (KRP56_01715). Alternatively: ATP + UTP + L-Glutamine + H2O <=> ADP + Orthophosphate + CTP + L-Glutamate (R00573, EC 6.3.4.2). Catalysed by CTP synthase: pyrG.
Step 4: CTP <=> CDP. ATP + CDP <=> ADP + CTP (R00570, EC 2.7.4.6). Catalysed by nucleoside-diphosphate kinase: ndk.

Reaction sequence 2
Step 1: IMP => N6-(1,2-Dicarboxyethyl)-AMP. GTP + IMP + L-Aspartate <=> GDP + Orthophosphate + N6-(1,2-Dicarboxyethyl)-AMP (R01135, EC 6.3.4.4). Catalysed by adenylosuccinate synthase: KRP56_03350.
Step 2: N6-(1,2-Dicarboxyethyl)-AMP => AMP. N6-(1,2-Dicarboxyethyl)-AMP <=> Fumarate + AMP (R01083, EC 4.3.2.2). Catalysed by adenylosuccinate lyase: purB (KRP56_04255).
Step 3: AMP <=> ADP. ATP + AMP <=> 2 ADP (R00127, EC 2.7.4.3). Catalysed by adenylate kinase: KRP56_06710; adenylate kinase: KRP56_00570.
Step 4: ADP <=> ATP. ATP + NDP <=> ADP + Nucleoside triphosphate (R00331, EC 2.7.4.6). Catalysed by nucleoside-diphosphate kinase: ndk.

Reaction sequence 3
Step 1: ADP => dADP. dADP + Thioredoxin disulfide + H2O <=> Thioredoxin + ADP (R02017, EC 1.17.4.1). Catalysed by ribonucleoside-diphosphate reductase alpha chain: KRP56_04535.
Step 2: dADP <=> dATP. ATP + dADP <=> ADP + dATP (R01137, EC 2.7.4.6). Catalysed by nucleoside-diphosphate kinase: ndk.
Step 3: New starting compound: GDP => dGDP. dGDP + Thioredoxin disulfide + H2O <=> GDP + Thioredoxin (R02019, EC 1.17.4.1). Catalysed by ribonucleoside-diphosphate reductase alpha chain: KRP56_04535.
Step 4: dGDP <=> dGTP. ATP + dGDP <=> ADP + dGTP (R01857, EC 2.7.4.6). Catalysed by nucleoside-diphosphate kinase: ndk.
Step 5: New starting compound: CDP => dCDP. dCDP + Thioredoxin disulfide + H2O <=> Thioredoxin + CDP (R02024, EC 1.17.4.1). Catalysed by ribonucleoside-diphosphate reductase alpha chain: KRP56_04535.
Step 6: dCDP <=> dCTP. ATP + dCDP <=> ADP + dCTP (R02326, EC 2.7.4.6). Catalysed by nucleoside-diphosphate kinase: ndk.
Step 7: New starting compound: UDP <=> dUDP. dUDP + Thioredoxin disulfide + H2O <=> Thioredoxin + UDP (R02018, EC 1.17.4.1). Catalysed by ribonucleoside-diphosphate reductase alpha chain: KRP56_04535.
Step 8: dUDP <=> dUTP. ATP + dUDP <=> ADP + dUTP (R02331, EC 2.7.4.6). Catalysed by nucleoside-diphosphate kinase: ndk.

Reaction sequence 4 (genes listed for only part of it)
Step 1: UDP <=> dUDP. Reaction R02018 (KRP56_04535), as in step 7 of reaction sequence 3.
Step 2: dUDP <=> dUTP. Reaction R02331 (ndk), as in step 8 of reaction sequence 3.
Step 3: dUTP => dUMP. Reaction R02100. No gene is listed for this step.
Step 4: dUMP => dTMP. 5,10-Methylenetetrahydrofolate + dUMP + NADPH + H+ <=> Tetrahydrofolate + dTMP + NADP+ (R06613, EC 2.1.1.148). Catalysed by thymidylate synthase (FAD): thyX (KRP56_07725).
Step 5: dTMP => dTDP. ATP + dTMP <=> ADP + dTDP (R02094, EC 2.7.4.9). Catalysed by dTMP kinase: tmk (KRP56_00800), KRP56_05900.
Step 6: dTDP <=> dTTP. ATP + dTDP <=> ADP + dTTP (R02093, EC 2.7.4.6). Catalysed by nucleoside-diphosphate kinase: ndk.

Reaction sequence 5 (genes listed for only part of it)
Step 1: IMP => Xanthosine 5'-phosphate. Reaction R01130. No gene is listed for this step.
Step 2: Xanthosine 5'-phosphate => GMP. ATP + Xanthosine 5'-phosphate + Ammonia <=> AMP + Diphosphate + GMP (R01230, EC 6.3.5.2). Catalysed by GMP synthase (glutamine-hydrolysing): guaA (KRP56_00470), KRP56_00475. Alternatively: ATP + Xanthosine 5'-phosphate + L-Glutamine + H2O <=> AMP + Diphosphate + GMP + L-Glutamate (R01231, EC 6.3.5.2). Catalysed by GMP synthase (glutamine-hydrolysing): guaA, KRP56_00475.
Step 3: GMP <=> GDP. Reaction R00332. No gene is listed for this step.
Step 4: GDP <=> GTP. ATP + GDP <=> ADP + GTP (R00330, EC 2.7.4.6). Catalysed by nucleoside-diphosphate kinase: ndk.

Further reactions
- Adenine <=> AMP. AMP + Diphosphate <=> Adenine + 5-Phospho-alpha-D-ribose 1-diphosphate (R00190, EC 2.4.2.7). Catalysed by adenine phosphoribosyltransferase: KRP56_07670, KRP56_07680.
- AMP => Adenine. AMP + Orthophosphate <=> Adenine + D-Ribose 1,5-bisphosphate (R10836, EC 2.4.2.57). Catalysed by AMP phosphorylase: KRP56_01055.
- Adenine => Hypoxanthine. Adenine + H2O <=> Hypoxanthine + Ammonia (R01244, EC 3.5.4.2). Catalysed by adenine deaminase: ade (KRP56_07675).
- UMP => Uracil. UMP + Orthophosphate <=> Uracil + D-Ribose 1,5-bisphosphate (R10838, EC 2.4.2.57). Catalysed by AMP phosphorylase: KRP56_01055.
- Cytidine => CMP. ATP + Cytidine <=> ADP + CMP (R00513, EC 2.7.1.213). Catalysed by nucleoside kinase: KRP56_00565.
- CMP <=> CDP. ATP + CMP <=> ADP + CDP (R00512, EC 2.7.4.25). Catalysed by CMP/dCMP kinase: KRP56_06815.
- CMP => Cytosine. CMP + Orthophosphate <=> Cytosine + D-Ribose 1,5-bisphosphate (R10837, EC 2.4.2.57). Catalysed by AMP phosphorylase: KRP56_01055.
- dCMP => dUMP. dCMP + H2O <=> dUMP + Ammonia (R01663, EC 3.5.4.12). Catalysed by dCMP deaminase: KRP56_00335.
- dUMP => dUDP. ATP + dUMP <=> ADP + dUDP (R02098, EC 2.7.4.9). Catalysed by dTMP kinase: tmk, KRP56_05900.
- dCMP <=> dCDP. ATP + dCMP <=> ADP + dCDP (R01665, EC 2.7.4.25). Catalysed by CMP/dCMP kinase: KRP56_06815.
- dCTP => dUTP. dCTP + H2O <=> dUTP + Ammonia (R02325, EC 3.5.4.13). Catalysed by dCTP deaminase: dcd (KRP56_05985).
- Inosine <=> IMP. ATP + Inosine <=> ADP + IMP (R01131, EC 2.7.1.73). Catalysed by nucleoside kinase: KRP56_00565.
- ATP => ADP. ATP + H2O <=> ADP + Orthophosphate (R00086, EC 3.6.1.15). Catalysed by nucleoside-triphosphatase: KRP56_03365.
- Guanosine <=> GMP. ATP + Guanosine <=> ADP + GMP (R01228, EC 2.7.1.73). Catalysed by nucleoside kinase: KRP56_00565.
- XTP => Xanthosine 5'-phosphate. XTP + H2O <=> Xanthosine 5'-phosphate + Diphosphate (R02720, EC 3.6.1.66). Catalysed by XTP/dITP diphosphohydrolase: rdgB (KRP56_07100).
- dIDP <=> dITP. ATP + dIDP <=> ADP + dITP (R03530, EC 2.7.4.6). Catalysed by nucleoside-diphosphate kinase: ndk.
- dITP => 2'-Deoxyinosine 5'-phosphate. dITP + H2O <=> 2'-Deoxyinosine 5'-phosphate + Diphosphate (R03531, EC 3.6.1.66). Catalysed by XTP/dITP diphosphohydrolase: rdgB.
- XTP => XDP. XTP + H2O <=> XDP + Orthophosphate (R12589, EC 3.6.1.73). Catalysed by inosine/xanthosine triphosphatase: yjjX (KRP56_04220).
- ITP => IDP. ITP + H2O <=> IDP + Orthophosphate (R00719, EC 3.6.1.73). Catalysed by inosine/xanthosine triphosphatase: yjjX.
- IDP <=> ITP. ATP + IDP <=> ADP + ITP (R00722, EC 2.7.4.6). Catalysed by nucleoside-diphosphate kinase: ndk.
- dAMP <=> dADP. ATP + dAMP <=> ADP + dADP (R01547, EC 2.7.4.3). Catalysed by adenylate kinase: KRP56_06710; adenylate kinase: KRP56_00570.

This pathway is Nucleotide metabolism - Candidatus Methanogranum gryphiswaldense.
KEGG pathway meuz01232
Class: Pathway map

Modules complete in this genome
- Adenine ribonucleotide biosynthesis, IMP => ADP,ATP (M00049)
- Pyrimidine ribonucleotide biosynthesis, UMP => UDP/UTP,CDP/CTP (M00052)
